ROS detoxification in Mus musculus
Subsystem of Mus musculus (alejandrocs98/masters-thesis), a genome-scale metabolic model of Mus musculus. It holds 7 reactions and 4 genes.

reaction | equation | compartment | EC | gene rule | PMID
Catalase | 2 Hydrogen Peroxide => 2 H2O + Oxygen | mitochondrion | 1.11.1.21, 1.11.1.6 | Cat | -
Superoxide dismutase, extracellular | 2 H+ + 2 Superoxide => Hydrogen Peroxide + Oxygen | extracellular | 1.15.1.1 | Sod3 | -
Superoxide dismutase | 2 H+ + 2 Superoxide => Hydrogen Peroxide + Oxygen | mitochondrion | 1.15.1.1 | Sod2 | -
Superoxide dismutase, nuclear | 2 H+ + 2 Superoxide => Hydrogen Peroxide + Oxygen | nucleus | 1.15.1.1 | Sod1 | -
Superoxide dismutase, peroxisome | 2 H+ + 2 Superoxide => Hydrogen Peroxide + Oxygen | peroxisome | 1.15.1.1 | Sod1 | -
Superoxide dismutase | 2 H+ + 2 Superoxide => Hydrogen Peroxide + Oxygen | cytoplasm | 1.15.1.1 | Sod1 | -
Catalase | 2 Hydrogen Peroxide => 2 H2O + Oxygen | endoplasmic_reticulum | - | - | -